Transport in an organism or community that the file does not name (part 1 of 2)
Subsystem of SRR9275361.asm1 (Gibbons-Lab/2021_microbiome_course_data), a genome-scale metabolic model of an organism or community that the file does not name. It holds 169 reactions and 109 genes.
The model file names no subsystems; reactions are grouped by the subsystem or pathway that their identifiers have in BiGG, VMH, KEGG or MetaCyc, so a group may be only a fragment of its pathway.

1. 2 Phosphoglycolate transport inout via proton symport (2PGLYCt6)
   2-Phosphoglycolate [extracellular space] + H+ [extracellular space] <-> 2-Phosphoglycolate [cytosol] + H+ [cytosol]

2. 3 methylbutanoic acid transport H symport (3MBAt6)
   3 methylbutanoic acid [cytosol] + H+ [cytosol] <-> 3 methylbutanoic acid [extracellular space] + H+ [extracellular space]

3. MNXR68734 (4HBAt)
   4-Hydroxy-benzyl alcohol [extracellular space] <-> 4-Hydroxy-benzyl alcohol [cytosol]

4. Trans-4-Hydroxy-L-proline transport (transport mechanism unknown - evidence from biolog data) (4HPRO_LT_Et)
   Trans 4 Hydroxy L proline [extracellular space] <-> Trans 4 Hydroxy L proline [cytosol]

5. Acetoacetate transport (transport mechanism unknown - evidence from biolog data) (ACAC_Et)
   Acetoacetate [extracellular space] <-> Acetoacetate [cytosol]

6. N-Acetyl-D-glucosamine transport via PEP:Pyr PTS (ACGApts)
   N-Acetyl-D-glucosamine [extracellular space] + Phosphoenolpyruvate [cytosol] -> N-Acetyl-D-glucosamine 6-phosphate [cytosol] + Pyruvate [cytosol]
   Genes: k141_0_5 or k141_18_2 or (k141_0_5 and k141_18_2)

7. Galactose transport via PTS (GALpts)
   D-Galactose [extracellular space] + Phosphoenolpyruvate [cytosol] <-> D-Galactose 6-phosphate [cytosol] + Pyruvate [cytosol]
   Genes: k141_18_2

8. L-alanine transport via ABC system (ALAabc)
   L-Alanine [extracellular space] + ATP [cytosol] + H2O [cytosol] -> ADP [cytosol] + L-Alanine [cytosol] + H+ [cytosol] + Phosphate [cytosol]
   Genes: k141_19_33 or k141_20_2 or k141_40_50 or k141_80_8 or (k141_81_19 and k141_81_20 and k141_81_21 and k141_81_22)

9. ARBT6Pt
   Arbutin 6-phosphate [extracellular space] <-> Arbutin 6-phosphate [cytosol]

10. Arbutin transport via PEPPyr PTS (ARBTpts)
   Arbutin [extracellular space] + Phosphoenolpyruvate [cytosol] -> Arbutin 6-phosphate [cytosol] + Pyruvate [cytosol]
   Genes: k141_18_2 or (k141_0_5 and k141_18_2)

11. L-arabinose transport via ABC system (ARBabc), EC 3.6.3.17
   L-Arabinose [extracellular space] + ATP [cytosol] + H2O [cytosol] -> ADP [cytosol] + L-Arabinose [cytosol] + H+ [cytosol] + Phosphate [cytosol]
   Genes: k141_75_79 or (k141_40_17 and k141_71_3 and k141_80_18)

12. L-arabinose transport via proton symport (ARBt2r)
   L-Arabinose [extracellular space] + H+ [extracellular space] -> L-Arabinose [cytosol] + H+ [cytosol]
   Genes: k141_0_6 or k141_40_17

13. L-ascorbate transport via PEP:Pyr PTS (ASCBpts)
   L-Ascorbate [extracellular space] + Phosphoenolpyruvate [cytosol] -> L-ascorbate-6-phosphate [cytosol] + Pyruvate [cytosol]
   Genes: k141_18_2

14. Arsenite transport via diffusion (extracellular to cytoplasm) (ASO3tex_1)
   Arsenite [cytosol] <-> Arsenite [extracellular space]

15. L-aspartate transport via ABC system (ASPabc), EC 3.6.3.21
   L-Aspartate [extracellular space] + ATP [cytosol] + H2O [cytosol] -> ADP [cytosol] + L-Aspartate [cytosol] + H+ [cytosol] + Phosphate [cytosol]
   Genes: k141_19_33 or k141_20_2 or k141_40_50 or k141_80_8 or (k141_19_33 and k141_20_2)

16. Beta Alanine transport in via proton symport (BALAt2r)
   Beta-Alanine [extracellular space] + H+ [extracellular space] -> Beta-Alanine [cytosol] + H+ [cytosol]
   Genes: k141_67_10

17. Biotin ABC transporter (BTNt)
   ATP [cytosol] + Biotin [extracellular space] + H2O [cytosol] -> ADP [cytosol] + Biotin [cytosol] + H+ [cytosol] + Phosphate [cytosol]
   Genes: k141_55_7 and k141_69_4

18. Benzaldehyde transport (BZALt)
   Benzaldehyde [cytosol] <-> Benzaldehyde [extracellular space]

19. Calcium efflux  via ABC system (CA2abc1), EC 3.6.3.8
   ATP [cytosol] + Calcium [cytosol] + H2O [cytosol] -> ADP [cytosol] + Calcium [extracellular space] + H+ [cytosol] + Phosphate [cytosol]
   Genes: k141_46_54

20. Cadmium transport out via ABC system (CD2abc1), EC 3.6.3.3, 3.6.3.46
   ATP [cytosol] + Cadmium [cytosol] + H2O [cytosol] -> ADP [cytosol] + Cadmium [extracellular space] + H+ [cytosol] + Phosphate [cytosol]
   Genes: k141_17_4

21. Cellobiose transport via ATP transporter (CELLBabc)
   ATP [cytosol] + Cellobiose [extracellular space] + H2O [cytosol] -> ADP [cytosol] + Cellobiose [cytosol] + H+ [cytosol] + Phosphate [cytosol]
   Genes: k141_24_5 and k141_60_49 and k141_71_65

22. Choline transport via ABC system (CHLabc)
   ATP [cytosol] + Choline [extracellular space] + H2O [cytosol] -> ADP [cytosol] + Choline [cytosol] + H+ [cytosol] + Phosphate [cytosol]
   Genes: k141_35_93 and k141_40_9 and k141_42_7

23. MNXR1163 (CHSTEROLt_1)
   ATP [cytosol] + Chsterol c [extracellular space] + H2O [cytosol] -> ADP [cytosol] + Chsterol c [cytosol] + H+ [cytosol] + Phosphate [cytosol]

24. COAt
   CoA [extracellular space] <-> CoA [cytosol]

25. Cytosine transport in via proton symport (CSNt2)
   Cytosine [extracellular space] + H+ [extracellular space] -> Cytosine [cytosol] + H+ [cytosol]
   Genes: k141_59_5 or k141_59_7

26. L-cysteine transport via ABC system (CYSabc), EC 3.6.3.21
   ATP [cytosol] + L-Cysteine [extracellular space] + H2O [cytosol] -> ADP [cytosol] + L-Cysteine [cytosol] + H+ [cytosol] + Phosphate [cytosol]
   Genes: k141_19_33 or k141_20_2 or k141_40_50 or k141_80_8 or (k141_19_33 and k141_19_35)

27. D-alanine transport via proton symport (DALAt2r)
   D-Alanine [extracellular space] + H+ [extracellular space] -> D-Alanine [cytosol] + H+ [cytosol]
   Genes: k141_40_48 or k141_40_52

28. Dextrin transport in via proton symport (DEXTRINt2)
   Dextrin [extracellular space] + H+ [extracellular space] -> Dextrin [cytosol] + H+ [cytosol]

29. Dipeptide transport via ABC system  ala asp (DIPEPabc1)
   Ala L asp L [extracellular space] + ATP [cytosol] + H2O [cytosol] -> ADP [cytosol] + Ala L asp L [cytosol] + H+ [cytosol] + Phosphate [cytosol]
   Genes: k141_71_25 and k141_71_62 and k141_71_63

30. Dipeptide transport via ABC system  gly glu (DIPEPabc10)
   ATP [cytosol] + Gly glu L [extracellular space] + H2O [cytosol] -> ADP [cytosol] + Gly glu L [cytosol] + H+ [cytosol] + Phosphate [cytosol]
   Genes: k141_71_25 and k141_71_62 and k141_71_63

31. Dipeptide transport via ABC system  met ala (DIPEPabc12)
   ATP [cytosol] + H2O [cytosol] + Met L ala L C8H16N2O3S [extracellular space] -> ADP [cytosol] + H+ [cytosol] + Met L ala L C8H16N2O3S [cytosol] + Phosphate [cytosol]
   Genes: k141_71_25 and k141_71_62 and k141_71_63

32. Dipeptide transport via ABC system  gly asp (DIPEPabc13)
   ATP [cytosol] + Gly asp L [extracellular space] + H2O [cytosol] -> ADP [cytosol] + Gly asp L [cytosol] + H+ [cytosol] + Phosphate [cytosol]
   Genes: k141_71_25 and k141_71_62 and k141_71_63

33. Dipeptide transport via ABC system  gly pro L (DIPEPabc14)
   ATP [cytosol] + Gly pro L C7H12N2O3 [extracellular space] + H2O [cytosol] -> ADP [cytosol] + Gly pro L C7H12N2O3 [cytosol] + H+ [cytosol] + Phosphate [cytosol]
   Genes: k141_71_25 and k141_71_62 and k141_71_63

34. Dipeptide transport via ABC system  cgly (DIPEPabc15)
   ATP [cytosol] + Cys Gly [extracellular space] + H2O [cytosol] -> ADP [cytosol] + Cys Gly [cytosol] + H+ [cytosol] + Phosphate [cytosol]
   Genes: k141_71_25 and k141_71_62 and k141_71_63

35. Dipeptide transport via ABC system  ala glu (DIPEPabc3)
   Ala L glu L [extracellular space] + ATP [cytosol] + H2O [cytosol] -> ADP [cytosol] + Ala L glu L [cytosol] + H+ [cytosol] + Phosphate [cytosol]
   Genes: k141_71_25 and k141_71_62 and k141_71_63

36. Dipeptide transport via ABC system  gly asn (DIPEPabc8)
   ATP [cytosol] + Gly asn L [extracellular space] + H2O [cytosol] -> ADP [cytosol] + Gly asn L [cytosol] + H+ [cytosol] + Phosphate [cytosol]
   Genes: k141_71_25 and k141_71_62 and k141_71_63

37. 5-Deoxy-D-ribose transport by diffusion (DRIBtex_1)
   5'-deoxyribose [cytosol] -> 5'-deoxyribose [extracellular space]

38. D-serine transport via proton symport (DSERt2)
   H+ [extracellular space] + D-Serine [extracellular space] -> H+ [cytosol] + D-Serine [cytosol]
   Genes: k141_40_48 or k141_40_52

39. 1-deoxy-d-xyluose transport (DXYLUDtex)
   1-deoxy-D-xylulose [extracellular space] <-> 1-deoxy-D-xylulose [periplasm]

40. Iron (II) transport via ABC system (FE2abc)
   ATP [cytosol] + Fe2+ [extracellular space] + H2O [cytosol] -> ADP [cytosol] + Fe2+ [cytosol] + H+ [cytosol] + Phosphate [cytosol]
   Genes: k141_35_44 or k141_60_60 or k141_67_33

41. Iron (III) transport via ABC system (FE3abc), EC 3.6.3.30
   ATP [cytosol] + Iron (Fe3+) [extracellular space] + H2O [cytosol] -> ADP [cytosol] + Iron (Fe3+) [cytosol] + H+ [cytosol] + Phosphate [cytosol]
   Genes: k141_24_1 or k141_35_3 or k141_35_44 or k141_59_68 or k141_67_33 or k141_87_29

42. Ferric iron uptake, plasma membrane (FE3t)
   Iron (Fe3+) [extracellular space] <-> Iron (Fe3+) [cytosol]
   Genes: k141_45_14

43. Iron  III  dicitrate transport via ABC system (FEDCabc)
   ATP [cytosol] + 2 Citrate [extracellular space] + Iron (Fe3+) [extracellular space] + H2O [cytosol] -> ADP [cytosol] + 2 Citrate [cytosol] + Iron (Fe3+) [cytosol] + H+ [cytosol] + Phosphate [cytosol]
   Genes: k141_19_23 or k141_35_44

44. D-fructose transport via PEP:Pyr PTS (FRUpts)
   D-Fructose [extracellular space] + Phosphoenolpyruvate [cytosol] -> D-Fructose 1-phosphate [cytosol] + Pyruvate [cytosol]
   Genes: k141_18_2

45. D-fructose transport in via proton symport (periplasm) (FRUt3)
   D-Fructose [periplasm] + H+ [periplasm] -> D-Fructose [cytosol] + H+ [cytosol]
   Genes: k141_0_6

46. Galactomannan transport via ABC system (GALMAN4abc)
   ATP [cytosol] + Galactomannan(n=4 repeat units mannose, alpha-1,4 man) [extracellular space] + H2O [cytosol] -> ADP [cytosol] + Galactomannan(n=4 repeat units mannose, alpha-1,4 man) [cytosol] + H+ [cytosol] + Phosphate [cytosol]
   Genes: k141_71_64 and k141_71_65 and k141_80_24

47. Galactomannan transport via ABC system (GALMAN6abc)
   ATP [cytosol] + Galactomannan(n=6 repeat units mannose, alpha-1,4 man) [extracellular space] + H2O [cytosol] -> ADP [cytosol] + Galactomannan(n=6 repeat units mannose, alpha-1,4 man) [cytosol] + H+ [cytosol] + Phosphate [cytosol]
   Genes: k141_71_64 and k141_71_65 and k141_80_24

48. Galactitol transport via PEP:Pyr PTS (GALTpts)
   Galactitol [extracellular space] + Phosphoenolpyruvate [cytosol] -> Galactitol 1-phosphate [cytosol] + Pyruvate [cytosol]
   Genes: k141_18_2

49. D-galactose transport via ABC system (GALabc), EC 3.6.3.17
   ATP [cytosol] + D-Galactose [extracellular space] + H2O [cytosol] -> ADP [cytosol] + D-Galactose [cytosol] + H+ [cytosol] + Phosphate [cytosol]
   Genes: k141_20_14 or k141_63_4

50. D galactose transport in via proton symport (GALt2)
   D-Galactose [extracellular space] + H+ [extracellular space] -> D-Galactose [cytosol] + H+ [cytosol]
   Genes: k141_0_6 or k141_35_64

51. D-glucosamine transport via PEP:Pyr PTS (GAMpts)
   D-Glucosamine [extracellular space] + Phosphoenolpyruvate [cytosol] -> D-Glucosamine 6-phosphate [cytosol] + Pyruvate [cytosol]
   Genes: k141_0_5 or k141_18_2

52. D-glucose transport via ABC system (GLCabc), EC 3.6.3.17
   ATP [cytosol] + D-Glucose [extracellular space] + H2O [cytosol] -> ADP [cytosol] + D-Glucose [cytosol] + H+ [cytosol] + Phosphate [cytosol]
   Genes: k141_63_4 or (k141_40_16 and k141_82_20) or (k141_17_52 and k141_46_47 and k141_82_20) or (k141_46_47 and k141_71_2 and k141_71_3 and k141_75_79)

53. D-glucose transport via PEP:Pyr PTS (GLCpts)
   D-Glucose [extracellular space] + Phosphoenolpyruvate [cytosol] -> D-Glucose 6-phosphate [cytosol] + Pyruvate [cytosol]
   Genes: k141_0_5 or k141_18_2 or (k141_0_5 and k141_18_2)

54. L-glutamine transport via ABC system (GLNabc), EC 3.6.3.21
   ATP [cytosol] + L-Glutamine [extracellular space] + H2O [cytosol] -> ADP [cytosol] + L-Glutamine [cytosol] + H+ [cytosol] + Phosphate [cytosol]
   Genes: k141_19_33 or k141_20_2 or k141_40_50 or k141_5_52 or k141_80_8 or (k141_19_34 and k141_80_8) or (k141_20_2 and k141_80_7) or (k141_20_3 and k141_5_52) or (k141_19_33 and k141_19_34 and k141_19_35 and k141_19_36) or (k141_19_33 and k141_20_2 and k141_20_3 and k141_20_4)

55. Glucan transport via ATP transporter (GLUCAN2abc)
   ATP [cytosol] + Beta-1,3/1,4-glucan (Barley, n=6, Glc beta1->3,4 Glc) [extracellular space] + H2O [cytosol] -> ADP [cytosol] + Beta-1,3/1,4-glucan (Barley, n=6, Glc beta1->3,4 Glc) [cytosol] + H+ [cytosol] + Phosphate [cytosol]

56. Glucan transport via ATP transporter (GLUCANabc)
   ATP [cytosol] + Beta-1,3/1,4-glucan (Barley, n=4, Glc beta1->3,4 Glc) [extracellular space] + H2O [cytosol] -> ADP [cytosol] + Beta-1,3/1,4-glucan (Barley, n=4, Glc beta1->3,4 Glc) [cytosol] + H+ [cytosol] + Phosphate [cytosol]

57. L-glutamate transport via ABC system (GLUabc), EC 3.6.3.21
   ATP [cytosol] + L-Glutamate [extracellular space] + H2O [cytosol] -> ADP [cytosol] + L-Glutamate [cytosol] + H+ [cytosol] + Phosphate [cytosol]
   Genes: k141_19_33 or k141_20_2 or k141_40_50 or k141_80_8 or (k141_19_33 and k141_20_2) or (k141_20_2 and k141_80_7)

58. Glycine betaine transport via ABC system (GLYBabc)
   ATP [cytosol] + Glycine betaine [extracellular space] + H2O [cytosol] -> ADP [cytosol] + Glycine betaine [cytosol] + H+ [cytosol] + Phosphate [cytosol]
   Genes: k141_57_10 or k141_60_16 or (k141_35_93 and k141_40_9 and k141_42_7)

59. Sn-Glycerol 3-phosphate transport via ABC system (GLYC3Pabc), EC 3.6.3.20
   ATP [cytosol] + Glycerol 3-phosphate [extracellular space] + H2O [cytosol] -> ADP [cytosol] + Glycerol 3-phosphate [cytosol] + H+ [cytosol] + Phosphate [cytosol]
   Genes: (k141_13_9 and k141_40_16 and k141_82_19) or (k141_17_53 and k141_40_16 and k141_46_47)

60. Glycine transport via ABC system (GLYabcpp)
   ATP [cytosol] + Glycine [periplasm] + H2O [cytosol] -> ADP [cytosol] + Glycine [cytosol] + H+ [cytosol] + Phosphate [cytosol]
   Genes: (k141_19_34 and k141_20_2 and k141_20_4) or (k141_81_19 and k141_81_20 and k141_81_21 and k141_81_22)

61. Glutathione transport (GTHRDt2_1)
   ATP [cytosol] + Reduced glutathione [extracellular space] + H2O [cytosol] -> ADP [cytosol] + Reduced glutathione [cytosol] + H+ [cytosol] + Phosphate [cytosol]
   Genes: k141_71_25 or (k141_19_33 and k141_19_35) or (k141_19_33 and k141_20_2) or (k141_71_25 and k141_71_63) or (k141_71_25 and k141_71_64) or (k141_71_25 and k141_71_63 and k141_71_64) or (k141_71_65 and k141_80_22 and k141_80_23)

62. H2s transport (diffusion) (H2St1)
   Hydrogen sulfide [cytosol] <-> Hydrogen sulfide [extracellular space]
   Genes: none (spontaneous)

63. Hydrogen transport (H2td)
   Hydrogen [cytosol] <-> Hydrogen [extracellular space]

64. Hexanesulfonate transport via ABC system (HEXSabc)
   ATP [cytosol] + H2O [cytosol] + Hexanesulfonate [extracellular space] -> ADP [cytosol] + H+ [cytosol] + Hexanesulfonate [cytosol] + Phosphate [cytosol]
   Genes: k141_59_18

65. THIA Transport (HIAt)
   3-[(3aS,4S,5R,7aS)-5-hydroxy-7a-methyl-1-oxo-octahydro-1H-indene-4-carboxylate [extracellular space] <-> 3-[(3aS,4S,5R,7aS)-5-hydroxy-7a-methyl-1-oxo-octahydro-1H-indene-4-carboxylate [cytosol]

66. L-histidine transport via ABC system (HISabc), EC 3.6.3.21
   ATP [cytosol] + H2O [cytosol] + L-Histidine [extracellular space] -> ADP [cytosol] + H+ [cytosol] + L-Histidine [cytosol] + Phosphate [cytosol]
   Genes: k141_19_33 or k141_20_2 or k141_40_50 or k141_80_8

67. L histidine reversible transport via proton symport (HISt2r)
   H+ [extracellular space] + L-Histidine [extracellular space] -> H+ [cytosol] + L-Histidine [cytosol]
   Genes: k141_67_10

68. Hydroxymethl pyrimidine phosphate ABC transport (HMPPtr)
   4-Amino-5-hydroxymethyl-2-methylpyrimidine [extracellular space] + ATP [cytosol] + H2O [cytosol] -> 4-Amino-5-hydroxymethyl-2-methylpyrimidine [cytosol] + ADP [cytosol] + H+ [cytosol] + Phosphate [cytosol]
   Genes: k141_74_17

69. L-isoleucine transport via ABC system (ILEabc)
   ATP [cytosol] + H2O [cytosol] + L-Isoleucine [extracellular space] -> ADP [cytosol] + H+ [cytosol] + L-Isoleucine [cytosol] + Phosphate [cytosol]
   Genes: k141_19_33 or k141_20_2 or k141_40_50 or k141_80_8 or (k141_81_19 and k141_81_20 and k141_81_21 and k141_81_22)

70. L isoleucine reversible transport via proton symport (ILEt2r)
   H+ [extracellular space] + L-Isoleucine [extracellular space] -> H+ [cytosol] + L-Isoleucine [cytosol]
   Genes: k141_16_65 or k141_87_21 or (k141_87_20 and k141_87_21)

71. Myo-Inositol transport (transport mechanism unknown - evidence from biolog data) (INOST_Et)
   Myo-Inositol [extracellular space] <-> Myo-Inositol [cytosol]

72. Inositol transport in via ABC transport (INSTabc)
   ATP [cytosol] + H2O [cytosol] + Myo-Inositol [extracellular space] -> ADP [cytosol] + H+ [cytosol] + Myo-Inositol [cytosol] + Phosphate [cytosol]
   Genes: k141_46_47

73. Inositol transport in via proton symport (INSTt2)
   H+ [extracellular space] + Myo-Inositol [extracellular space] -> H+ [cytosol] + Myo-Inositol [cytosol]
   Genes: k141_0_6 or k141_71_55

74. Lactose transport via ABC system (import) (LCTSabc)
   ATP [cytosol] + H2O [cytosol] + Lactose [extracellular space] -> ADP [cytosol] + H+ [cytosol] + Lactose [cytosol] + Phosphate [cytosol]
   Genes: (k141_13_9 and k141_80_13) or (k141_40_16 and k141_82_20)

75. Cysteate transport via ABC system (LCYSTabc)
   L-Cysteate [extracellular space] + ATP [cytosol] + H2O [cytosol] -> L-Cysteate [cytosol] + ADP [cytosol] + H+ [cytosol] + Phosphate [cytosol]
   Genes: k141_59_18

76. L-leucine transport via ABC system (LEUabc)
   ATP [cytosol] + H2O [cytosol] + L-Leucine [extracellular space] -> ADP [cytosol] + H+ [cytosol] + L-Leucine [cytosol] + Phosphate [cytosol]
   Genes: k141_19_33 or k141_20_2 or k141_40_50 or k141_80_8 or (k141_81_19 and k141_81_20 and k141_81_21 and k141_81_22)

77. L-leucine transport in via sodium symport (LEUt4rpp)
   L-Leucine [periplasm] + Sodium [periplasm] <-> L-Leucine [cytosol] + Sodium [cytosol]
   Genes: k141_16_65

78. L leucine reversible transport via proton symport (LEUt2r)
   H+ [extracellular space] + L-Leucine [extracellular space] -> H+ [cytosol] + L-Leucine [cytosol]
   Genes: k141_16_65 or k141_6_8 or k141_87_21 or (k141_87_20 and k141_87_21)

79. Lipoate transport via proton symport (LIPOPBt)
   H+ [extracellular space] + Lipoate [extracellular space] -> H+ [cytosol] + Lipoate [cytosol]
   Genes: k141_75_38

80. Laminoribiose transport via ABC-transporter (LMN2abc)
   ATP [cytosol] + H2O [cytosol] + Laminaribiose [extracellular space] -> ADP [cytosol] + H+ [cytosol] + Laminaribiose [cytosol] + Phosphate [cytosol]
   Genes: k141_63_4

81. MALTHPabc
   ATP [cytosol] + H2O [cytosol] + Maltoheptaose [extracellular space] -> ADP [cytosol] + H+ [cytosol] + Maltoheptaose [cytosol] + Phosphate [cytosol]
   Genes: k141_17_52 and k141_46_47 and k141_82_20

82. Maltohexaose transport via ABC system (MALTHXabc)
   ATP [cytosol] + H2O [cytosol] + Maltohexaose [extracellular space] -> ADP [cytosol] + H+ [cytosol] + Maltohexaose [cytosol] + Phosphate [cytosol]
   Genes: k141_40_16 and k141_40_17 and k141_46_47 and k141_80_18

83. Maltotriose transport via ABC system (MALTTRabc), EC 3.6.3
   ATP [cytosol] + H2O [cytosol] + Maltotriose [extracellular space] -> ADP [cytosol] + H+ [cytosol] + Maltotriose [cytosol] + Phosphate [cytosol]
   Genes: k141_40_16 or k141_63_4 or (k141_40_16 and k141_40_17 and k141_46_47 and k141_80_18)

84. Maltose transport via ABC system (MALTabc), EC 3.6.3.19
   ATP [cytosol] + H2O [cytosol] + Maltose [extracellular space] -> ADP [cytosol] + H+ [cytosol] + Maltose [cytosol] + Phosphate [cytosol]
   Genes: k141_40_16 or k141_46_47 or k141_63_4 or (k141_40_16 and k141_40_17) or (k141_40_16 and k141_71_2) or (k141_40_16 and k141_82_20) or (k141_17_52 and k141_17_53 and k141_17_54) or (k141_17_52 and k141_46_47 and k141_82_20) or (k141_40_16 and k141_40_17 and k141_80_18) or (k141_46_47 and k141_71_2 and k141_71_3 and k141_75_79)